bin54.mdl (vicru93/Community-scale-metabolic-modelling-in-AD): Oxidative Phosphorylation
Organism: an organism or community that the file does not name
5 reactions and 14 genes.
The model file names no subsystems; reactions are grouped by the subsystem or pathway that their identifiers have in BiGG, VMH, KEGG or MetaCyc, so a group may be only a fragment of its pathway.

reaction | equation | compartment | EC | gene rule | PMID
succinate dehyrdogenase | FADH2 + Ubiquinone-8 -> FAD + H+ + Ubiquinol-8 | cytosol | - | bin54.fa_assembly.RAST.CDS.1141 and bin54.fa_assembly.RAST.CDS.1140_mRNA and bin54.fa_assembly.RAST.CDS.1141_mRNA and bin54.fa_assembly.RAST.CDS.1140 | -
NADH dehydrogenase (menaquinone-8 & 0 protons) | NADH + H+ + Menaquinone 8 -> NAD + Menaquinol 8 | cytosol | 1.6.5.3 | bin54.fa_assembly.RAST.CDS.2038_mRNA and bin54.fa_assembly.RAST.CDS.2038 | -
quinone reductase | NADH + H+ + 2-Demethylmenaquinone 8 -> NAD + 2-Demethylmenaquinol 8 | cytosol | 1.6.5.2, 1.6.5.3 | bin54.fa_assembly.RAST.CDS.2038_mRNA and bin54.fa_assembly.RAST.CDS.2038 | -
NAD(P) transhydrogenase (periplasm) | NADH [cytosol] + NADP [cytosol] + 2 H+ [extracellular space] -> NAD [cytosol] + NADPH [cytosol] + 2 H+ [cytosol] | several | 1.6.1.1 | bin54.fa_assembly.RAST.CDS.1579_mRNA and bin54.fa_assembly.RAST.CDS.1580 and bin54.fa_assembly.RAST.CDS.1581_mRNA and bin54.fa_assembly.RAST.CDS.1580_mRNA and bin54.fa_assembly.RAST.CDS.1579 and bin54.fa_assembly.RAST.CDS.1581 | -
hydrogenase (ubiquinone-8: 2 protons) (periplasm) | 2 H+ [cytosol] + H2 [cytosol] + Ubiquinone-8 [cytosol] -> 2 H+ [extracellular space] + Ubiquinol-8 [cytosol] | several | 1.18.99.1 | bin54.fa_assembly.RAST.CDS.1576 and bin54.fa_assembly.RAST.CDS.1576_mRNA | -